A KEGG organism pathway
Organism: Escherichia coli O18:K1:H7 UTI89 (UPEC) (Prokaryotes > Bacteria > Enterobacteria > Escherichia)
Derived from the reference map by orthology, which does not show that the pathway is active here.

Reaction sequence 1:
Step 1: Nitrate => Nitrite. Nitrite + Acceptor + H2O <=> Nitrate + Reduced acceptor (R00798, EC 1.7.99.-). Catalysed by nitrate reductase / nitrite oxidoreductase, alpha subunit: narG (UTI89_C1421), narZ (UTI89_C1686); nitrate reductase / nitrite oxidoreductase, beta subunit: narH (UTI89_C1422), narY (UTI89_C1685); nitrate reductase gamma subunit: narI (UTI89_C1424), narV (UTI89_C1683); nitrate reductase (cytochrome): napA (UTI89_C2484); nitrate reductase (cytochrome), electron transfer subunit: napB (UTI89_C2481). Alternatively: Nitrate + Hydroquinone <=> Nitrite + Quinone + H2O (R09497, EC 1.7.5.1). Catalysed by nitrate reductase / nitrite oxidoreductase, alpha subunit: narG, narZ; nitrate reductase / nitrite oxidoreductase, beta subunit: narH, narY; nitrate reductase gamma subunit: narI, narV. Alternatively: 2 Ferrocytochrome + Nitrate <=> 2 Ferricytochrome + Nitrite + H2O (R03071, EC 1.9.6.1). Catalysed by nitrate reductase (cytochrome): napA.
Step 2: Nitrite => Ammonia. Ammonia + 3 NAD+ + 2 H2O <=> Nitrite + 3 NADH + 3 H+ (R00787, EC 1.7.1.15). Catalysed by nitrite reductase (NADH) large subunit: nirB (UTI89_C3869); nitrite reductase (NADH) small subunit: nirD (UTI89_C3870). Alternatively: Ammonia + 2 H2O + 6 Ferricytochrome c <=> Nitrite + 6 Ferrocytochrome c + 6 H+ (R05712, EC 1.7.2.2). Catalysed by nitrite reductase (cytochrome c-552): nrfA (UTI89_C4660).

The pathway described above: Nitrogen cycle - Escherichia coli O18:K1:H7 UTI89 (UPEC)
KEGG pathway eci01310
Class: Pathway map

Modules complete in this genome:
- Dissimilatory nitrate reduction, nitrate => ammonia (M00530)
